Histidine metabolism in Homo sapiens
Subsystem of GeneralModelUpdatedV2 (HelikarLab/COMO), a genome-scale metabolic model of Homo sapiens. It holds 14 reactions and 19 genes.

1. Histidine Decarboxylase (HISDC), EC 4.1.1.28
   H+ + L-Histidine => CO2 + Histamine  (cytosol)
   Genes: DDC or HDC
   Evidence: PMID 14466899

2. Histaminase (HISTASE), EC 1.4.3.6
   H2O + Oxygen + Histamine => Hydrogen Peroxide + Ammonium + Imidazole-4-Acetaldehyde  (cytosol)
   Genes: AOC2
   Evidence: PMID 10344773, 15035803, 8920635, 9653080

3. Imidazole Acetaldeyde Dehydrogenase (IMACTD), EC 1.2.1.3
   H2O + NAD+ + Imidazole-4-Acetaldehyde => 2 H+ + NADH + Imidazol-4-Ylacetate  (cytosol)
   Genes: ALDH1A1 or ALDH1A2 or ALDH3A2 or ALDH9A1 or ALDH7A1
   Evidence: PMID 2071588
   Note: SAB 2 H's on RHS are there to balance--not certain. enzymatic assay shows substrate used by aldehyde dehydrogenase in human liver

4. S-Adenosyl-L-Methionine:Histamine N-Tele-Methyltransferase (SAMHISTA), EC 2.1.1.8
   S-Adenosyl-L-Methionine + Histamine => H+ + S-Adenosyl-L-Homocysteine + N(Tele)-Methylhistaminium  (cytosol)
   Genes: HNMT
   Evidence: PMID 7943261

5. Formation of Methyl-Histidine (3MHISc), EC 2.1.1.-
   S-Adenosyl-L-Methionine + L-Histidine <=> H+ + S-Adenosyl-L-Homocysteine + 3-Methylhistidine  (cytosol)
   Evidence: PMID 21962087
   Note: smiley solution for gap filling. One proton added to product side for mass and charge balancing.

6. N-Methylhistamine:Oxygen Oxidoreductase (Deaminating) (MHISOR), EC 1.4.3.4
   H2O + Oxygen + N(Tele)-Methylhistaminium => Hydrogen Peroxide + Ammonium + 1-Methylimidazole-4-Acetaldehyde  (cytosol)
   Genes: AOC2 or AOC3
   Evidence: PMID 12072962, 15035803, 8920635, 9653080

7. 3-Methylimidazole Acetaldehyde:NAD+ Oxidoreductase (MACOXO), EC 1.2.1.5
   H2O + NAD+ + 1-Methylimidazole-4-Acetaldehyde => 2 H+ + NADH + 3-Methylimidazoleacetic Acid  (cytosol)
   Genes: ALDH3A1 or ALDH3B1 or MAOB or ALDH3B2 or ALDH1A3
   Evidence: PMID 10344773
   Note: SAB added 2 h to balance--not certain

8. Formation of Homocarnosine (HMCARNc), EC 6.3.2.11
   ATP + 4-Aminobutanoate + L-Histidine => H+ + AMP + Diphosphate + Homocarnosine  (cytosol)
   Evidence: PMID 21962087
   Note: smiley solution for gap filling. One proton added to product side for mass and charge balancing.

9. Histidase (HISD), EC 4.3.1.3
   L-Histidine => Ammonium + Urocanate  (cytosol)
   Genes: HAL
   Evidence: PMID 8530107

10. Urocanase (URCN), EC 4.2.1.49
   H2O + Urocanate => 4-Imidazolone-5-Propanoate  (cytosol)
   Genes: UROC1

11. Imidazolonepropionase (IZPN), EC 3.5.2, 3.5.2.7
   H2O + 4-Imidazolone-5-Propanoate => H+ + N-Formimidoyl-L-Glutamate  (cytosol)
   Genes: AMDHD1

12. Glutamate Formimidoyltransferase (GluForTx), EC 2.1.2.5
   H+ + 5,6,7,8-Tetrahydrofolate + N-Formimidoyl-L-Glutamate => L-Glutamate + 5-Formiminotetrahydrofolate  (cytosol)
   Genes: FTCD
   Evidence: PMID 12815595

13. RE3629 (RE3629C), EC 3.1.2.2
   Acetyl Coenzyme A + S-[2-Carboxy-1-(1 H-Imidazol-4-Yl)Ethyl]-L-Cysteine => H+ + CoA + N-Acetyl-S-[2-Carboxy-1-(1 H-Imidazol-4-Yl)Ethyl]-L-Cysteine  (cytosol)
   Evidence: PMID 11669511, 8898873

14. RE3630C, EC 3.1.2.2
   H2O + N-Acetyl-S-[2-Carboxy-1-(1 H-Imidazol-4-Yl)Ethyl]-L-Cysteine <=> Acetate + S-[2-Carboxy-1-(1 H-Imidazol-4-Yl)Ethyl]-L-Cysteine  (cytosol)
   Evidence: PMID 11669511, 8898873

Genes: FTCD, DDC, HDC, AOC2, ALDH3A1, ALDH3B1, MAOB, ALDH3B2, ALDH1A3, AOC3, HNMT, HAL, ALDH1A1, ALDH1A2, ALDH3A2, ALDH9A1, ALDH7A1, AMDHD1, UROC1